Mergem of CHO translated to metanetx (mergem v1.1.0) (natJimenez/eukaryo_methods): Reactions with no subsystem (part 7 of 24)
Organism: an organism or community that the file does not name
1635 reactions and 3137 genes.

reaction | equation | compartment | EC | gene rule | PMID
MNXR116189: cupric reductase | 2 Cu2+ + NADH → 2 Cu+ + NAD+ + H+ | cytosol | - | gp_EGW__ZERO____SEVEN____ONE____NINE____SEVEN______FOUR____SIX______ONE__ or gp_EGV__NINE____NINE____ZERO____SEVEN____ONE______FOUR____SIX______ONE__ or gp_EGV__NINE____THREE____FOUR____SIX____THREE______FOUR____SIX______ONE__ | -
MNXR193784: 3-hydroxykynurenine peroxidase | 2 3-hydroxy-L-kynurenine + 3 hydrogen peroxide → uncyclized xanthommatin + 6 H2O | cytosol | - | gp_EGW__ZERO____FOUR____NINE____ONE____ZERO______FOUR____SIX______ONE__ or gp_EGV__NINE____SIX____SIX____ONE____SIX______FOUR____SIX______ONE__ or gp_EGV__NINE____SIX____SIX____ONE____FOUR______FOUR____SIX______ONE__ | -
MNXR193581: RXN-21975 | 3β-hydroxy-5α-pregnane-20-one + a reduced [NADPH-hemoprotein reductase] + dioxygen → 17-hydroxyallopregnanolone + an oxidized [NADPH-hemoprotein reductase] + H2O | cytosol | - | gp_EGW__ZERO____ONE____NINE____SIX____TWO______FOUR____SIX______ONE__ | -
MNXR185617: isopentenol kinase | prenol + ATP → prenyl phosphate + ADP + H+ | cytosol | - | gp_EGW__ONE____THREE____SEVEN____EIGHT____ZERO______FOUR____SIX______ONE__ or gp_EGW__ZERO____TWO____TWO____FOUR____ZERO______FOUR____SIX______ONE__ or gp_EGW__ONE____THREE____SEVEN____SEVEN____NINE______FOUR____SIX______ONE__ or gp_EGV__NINE____SEVEN____EIGHT____SEVEN____ZERO______FOUR____SIX______ONE__ or gp_EGW__ONE____FOUR____ZERO____FOUR____TWO______FOUR____SIX______ONE__ or gp_EGW__ONE____TWO____THREE____SIX____ZERO______FOUR____SIX______ONE__ | -
3.2.1.143-RXN: poly(ADP-ribose) glycohydrolase | H2O → ADP-D-ribose | cytosol | - | gp_EGW__ZERO____ONE____ONE____ZERO____ONE______FOUR____SIX______ONE__ | -
MNXR116388: norspermine oxidase | norspermine + dioxygen + H2O → norspermidine + 3-aminopropanal + hydrogen peroxide | cytosol | - | gp_EGW__ONE____ZERO____ZERO____SEVEN____FIVE______FOUR____SIX______ONE__ or gp_EGV__NINE____TWO____FOUR____ONE____ZERO______FOUR____SIX______ONE__ | -
MNXR187679: peptide:N-glycanase | Man9GlcNAc2-[protein] (isomer 9A1,2,3B1,2,3) + H2O → a [protein]-L-aspartate + α-D-Man-(1→2)-α-D-Man-(1→2)-α-D-Man-(1→3)-[α-D-Man-(1→2)-α-D-Man-(1→3)-[α-D-Man-(1→2)-α-D-Man-(1→6)]-α-D-Man-(1→6)]-β-D-Man-(1→4)-β-D-GlcNAc-(1→4)-α-D-glucosaminylamine | cytosol | - | gp_EGV__NINE____TWO____TWO____SIX____ZERO______FOUR____SIX______ONE__ | -
MNXR120962: 3-hydroxy-4-methyl-L-kynurenine hydrolase | 3-hydroxy-4-methyl-L-kynurenine + H2O → 3-hydroxy-4-methylanthranilate + L-alanine + H+ | cytosol | - | gp_EGV__NINE____EIGHT____FIVE____SEVEN____FOUR______FOUR____SIX______ONE__ | -
MNXR116669: RXN-11049 | a DNA containing a mismatch + H2O → an apyrimidinic site in DNA + thymine | cytosol | - | gp_EGW__ONE____THREE____FOUR____SEVEN____TWO______FOUR____SIX______ONE__ or gp_EGW__ZERO____NINE____ONE____THREE____FIVE______FOUR____SIX______ONE__ | -
MNXR105323: dihydropyrimidine dehydrogenase (NAD+) | 5,6-dihydrothymine + NAD+ ⇌ thymine + NADH + H+ | cytosol | - | gp_EGV__NINE____NINE____SIX____FIVE____THREE______FOUR____SIX______ONE__ or gp_EGV__NINE____NINE____THREE____SEVEN____ZERO______FOUR____SIX______ONE__ | -
MNXR101425: cytosine deaminase | 5-methylcytosine + H2O + H+ ⇌ thymine + ammonium | cytosol | - | gp_EGW__ZERO____FOUR____ONE____FOUR____NINE______FOUR____SIX______ONE__ | -
MNXR123125: G/U mismatch-specific uracil-DNA glycosylase | DNA containing a base with lesion + H2O → a DNA containing an apurinic/apyrimidinic site + a modified nucleobase | cytosol | - | gp_EGW__ONE____THREE____FOUR____SEVEN____TWO______FOUR____SIX______ONE__ or gp_EGW__ZERO____NINE____ONE____THREE____FIVE______FOUR____SIX______ONE__ | -
MNXR117099: memapsin 2 | H2O + a β-amyloid precursor protein → a β-cleaved soluble APP peptide + a β-cleaved C-terminal membrane-associated APP peptide | cytosol | - | gp_EGW__ONE____ZERO____EIGHT____SEVEN____FIVE______FOUR____SIX______ONE__ or gp_EGW__ZERO____SIX____ZERO____FIVE____ZERO______FOUR____SIX______ONE__ | -
MNXR119163: RXN-15137 | L-selenocystathionine → 2-aminoprop-2-enoate + seleno-L-homocysteine | cytosol | - | - | -
MNXR148291: 4.1.1.84-RXN | D-dopachrome + H+ → 5,6-dihydroxyindole + CO2 | cytosol | - | gp_EGW__ONE____TWO____ONE____FIVE____TWO______FOUR____SIX______ONE__ | -
MNXR121712: 4α-methyl-5α-cholesta-8-en-3-ol isomerase | 4α-methyl-5α-cholest-7-en-3β-ol ⇌ 4α-methyl-5α-cholesta-8-en-3-ol | cytosol | - | gp_EGW__ZERO____SIX____ONE____ONE____FOUR______FOUR____SIX______ONE__ or gp_EGW__ZERO____FOUR____SIX____ONE____FIVE______FOUR____SIX______ONE__ | -
MNXR123700: 4α-methyl-cholesta-8-enol 4-hydroxylase | 4α-methyl-5α-cholesta-8-en-3-ol + dioxygen + 2 a ferrocytochrome b5 + 2 H+ → 4α-hydroxymethyl-5α-cholesta-8-en-3β-ol + H2O + 2 a ferricytochrome b5 | cytosol | - | - | -
MNXR123701: 4α-hydroxymethyl-5α-cholesta-8-en-3β-ol 4-dehydrogenase | 4α-hydroxymethyl-5α-cholesta-8-en-3β-ol + dioxygen + 2 a ferrocytochrome b5 + 2 H+ → 4α-formyl-5α-cholesta-8-en-3β-ol + 2 H2O + 2 a ferricytochrome b5 | cytosol | - | - | -
MNXR123702: 4α-formyl-5α-cholesta-8-en-3β-ol 4-hydroxylase | 4α-formyl-5α-cholesta-8-en-3β-ol + dioxygen + 2 a ferrocytochrome b5 + H+ → 4α-carboxy-5α-cholesta-8-en-3β-ol + H2O + 2 a ferricytochrome b5 | cytosol | - | - | -
MNXR123888: steroid 17-alpha-hydroxylase/17,20 lyase | a C21-steroid + dioxygen + a reduced [NADPH-hemoprotein reductase] → a 17α-hydroxy-C21-steroid + H2O + an oxidized [NADPH-hemoprotein reductase] | cytosol | - | gp_EGW__ZERO____ONE____NINE____SIX____TWO______FOUR____SIX______ONE__ | -
MNXR193980: ferric-chelate reductase (NADPH) | 2 Cu2+ + NADPH → 2 Cu+ + NADP+ + H+ | cytosol | - | gp_EGW__ZERO____SEVEN____ONE____NINE____SEVEN______FOUR____SIX______ONE__ or gp_EGV__NINE____NINE____ZERO____SEVEN____ONE______FOUR____SIX______ONE__ or gp_EGV__NINE____THREE____FOUR____SIX____THREE______FOUR____SIX______ONE__ | -
MNXR116034: LYSINEARGININE-CARBOXYPEPTIDASE-RXN | a protein with a basic C-terminal amino-acid + H2O → a peptide + a basic amino acid | cytosol | - | gp_EGW__ZERO____THREE____EIGHT____NINE____FIVE______FOUR____SIX______ONE__ or gp_EGV__NINE____ONE____FIVE____NINE____FIVE______FOUR____SIX______ONE__ | -
MNXR163549: 4-hydroxy-L-tryptophan decarboxylase | 4-hydroxy-L-tryptophan + H+ → 4-hydroxytryptamine + CO2 | cytosol | - | gp_EGW__ZERO____FOUR____NINE____NINE____FIVE______FOUR____SIX______ONE__ or gp_EGW__ZERO____SEVEN____SEVEN____THREE____ZERO______FOUR____SIX______ONE__ or gp_EGW__ZERO____NINE____FOUR____FOUR____THREE______FOUR____SIX______ONE__ | -
MNXR151200: 2-methoxy-6-polyprenyl-1,4-benzoquinol methylase | S-adenosyl-L-methionine + a 2-methoxy-6-all-trans-polyprenyl-1,4-benzoquinol → a 6-methoxy-3-methyl-2-all-trans-polyprenyl-1,4-benzoquinol + S-adenosyl-L-homocysteine + H+ | cytosol | - | gp_EGW__ONE____ZERO____FIVE____EIGHT____NINE______FOUR____SIX______ONE__ | -
MNXR151123: CARBOXYPEPTIDASE-A-RXN | a carboxypeptidase A substrate + H2O → an L-amino acid + a peptide | cytosol | - | gp_EGW__ONE____THREE____THREE____THREE____SEVEN______FOUR____SIX______ONE__ or gp_EGV__NINE____EIGHT____ONE____NINE____SIX______FOUR____SIX______ONE__ or gp_EGV__NINE____EIGHT____ONE____NINE____FIVE______FOUR____SIX______ONE__ or gp_EGW__ONE____THREE____THREE____THREE____SIX______FOUR____SIX______ONE__ or gp_EGW__ZERO____SEVEN____ONE____SEVEN____NINE______FOUR____SIX______ONE__ | -
MNXR115668: acylcarnitine hydrolase | an O-(long-chain-acyl)-L-carnitine + H2O → L-carnitine + a long-chain fatty acid + H+ | cytosol | - | gp_EGW__ONE____FOUR____EIGHT____SIX____TWO______FOUR____SIX______ONE__ or gp_EGW__ONE____ONE____TWO____THREE____ZERO______FOUR____SIX______ONE__ or gp_EGW__ONE____ONE____TWO____TWO____NINE______FOUR____SIX______ONE__ | -
MNXR189490: RXN-18371 | decanoyl-CoA + L-carnitine ⇌ O-decanoyl-L-carnitine + CoA | cytosol | - | gp_EGW__ONE____FIVE____TWO____ZERO____TWO______FOUR____SIX______ONE__ or gp_EGV__NINE____ONE____SEVEN____FOUR____SIX______FOUR____SIX______ONE__ or gp_EGW__ONE____THREE____SEVEN____SEVEN____EIGHT______FOUR____SIX______ONE__ or gp_EGW__ZERO____SIX____NINE____EIGHT____SEVEN______FOUR____SIX______ONE__ or gp_EGW__ZERO____SIX____NINE____EIGHT____FIVE______FOUR____SIX______ONE__ or gp_EGW__ONE____TWO____SEVEN____ONE____TWO______FOUR____SIX______ONE__ or gp_EGW__ONE____THREE____SEVEN____SEVEN____SEVEN______FOUR____SIX______ONE__ | -
MNXR190348: RXN-18373 | lauroyl-CoA + L-carnitine ⇌ O-lauroyl-L-carnitine + CoA | cytosol | - | gp_EGW__ONE____FIVE____TWO____ZERO____TWO______FOUR____SIX______ONE__ or gp_EGV__NINE____ONE____SEVEN____FOUR____SIX______FOUR____SIX______ONE__ or gp_EGW__ONE____THREE____SEVEN____SEVEN____EIGHT______FOUR____SIX______ONE__ or gp_EGW__ZERO____SIX____NINE____EIGHT____SEVEN______FOUR____SIX______ONE__ or gp_EGW__ZERO____SIX____NINE____EIGHT____FIVE______FOUR____SIX______ONE__ or gp_EGW__ONE____TWO____SEVEN____ONE____TWO______FOUR____SIX______ONE__ or gp_EGW__ONE____THREE____SEVEN____SEVEN____SEVEN______FOUR____SIX______ONE__ | -
MNXR190746: RXN-18372 | stearoyl-CoA + L-carnitine ⇌ O-stearoyl-L-carnitine + CoA | cytosol | - | gp_EGW__ONE____FIVE____TWO____ZERO____TWO______FOUR____SIX______ONE__ or gp_EGV__NINE____ONE____SEVEN____FOUR____SIX______FOUR____SIX______ONE__ or gp_EGW__ZERO____SIX____NINE____EIGHT____SEVEN______FOUR____SIX______ONE__ or gp_EGW__ONE____THREE____SEVEN____SEVEN____EIGHT______FOUR____SIX______ONE__ or gp_EGW__ZERO____SIX____NINE____EIGHT____FIVE______FOUR____SIX______ONE__ or gp_EGW__ONE____TWO____SEVEN____ONE____TWO______FOUR____SIX______ONE__ or gp_EGW__ONE____THREE____SEVEN____SEVEN____SEVEN______FOUR____SIX______ONE__ | -
MNXR190744: carnitine O-palmitoyltransferase | palmitoyl-CoA + L-carnitine ⇌ O-palmitoyl-L-carnitine + CoA | cytosol | - | gp_EGW__ONE____FIVE____TWO____ZERO____TWO______FOUR____SIX______ONE__ or gp_EGV__NINE____ONE____SEVEN____FOUR____SIX______FOUR____SIX______ONE__ or gp_EGW__ZERO____SIX____NINE____EIGHT____SEVEN______FOUR____SIX______ONE__ or gp_EGW__ONE____THREE____SEVEN____SEVEN____EIGHT______FOUR____SIX______ONE__ or gp_EGW__ZERO____SIX____NINE____EIGHT____FIVE______FOUR____SIX______ONE__ or gp_EGW__ONE____TWO____SEVEN____ONE____TWO______FOUR____SIX______ONE__ or gp_EGW__ONE____THREE____SEVEN____SEVEN____SEVEN______FOUR____SIX______ONE__ | -
MNXR96400: RXN-22185 | arachidonoyl-CoA + L-carnitine → O-arachidonyl-L-carnitine + CoA | cytosol | - | gp_EGW__ONE____FIVE____TWO____ZERO____TWO______FOUR____SIX______ONE__ or gp_EGV__NINE____ONE____SEVEN____FOUR____SIX______FOUR____SIX______ONE__ or gp_EGW__ZERO____SIX____NINE____EIGHT____SEVEN______FOUR____SIX______ONE__ or gp_EGW__ONE____THREE____SEVEN____SEVEN____EIGHT______FOUR____SIX______ONE__ or gp_EGW__ZERO____SIX____NINE____EIGHT____FIVE______FOUR____SIX______ONE__ or gp_EGW__ONE____TWO____SEVEN____ONE____TWO______FOUR____SIX______ONE__ or gp_EGW__ONE____THREE____SEVEN____SEVEN____SEVEN______FOUR____SIX______ONE__ | -
MNXR189502: RXN-18369 | hexanoyl-CoA + L-carnitine → O-hexanoyl-L-carnitine + CoA | cytosol | - | gp_EGW__ZERO____SEVEN____TWO____ONE____ZERO______FOUR____SIX______ONE__ | -
MNXR96425: CARNITINE-O-OCTANOYLTRANSFERASE-RXN | octanoyl-CoA + L-carnitine → O-octanoyl-L-carnitine + CoA | cytosol | - | gp_EGW__ZERO____SEVEN____TWO____ONE____ZERO______FOUR____SIX______ONE__ | -
MNXR96414: RXN-18368 | butanoyl-CoA + L-carnitine → O-butanoyl-L-carnitine + CoA | cytosol | - | gp_EGW__ONE____THREE____SEVEN____NINE____THREE______FOUR____SIX______ONE__ | -
MNXR192973: RXN-21226 | glycolyl-CoA + L-carnitine ⇌ O-glycolyl-L-carnitine + CoA | cytosol | - | gp_EGW__ONE____THREE____SEVEN____NINE____THREE______FOUR____SIX______ONE__ | -
MNXR189492: RXN-18370 | myristoyl-CoA + L-carnitine ⇌ O-myristoyl-L-carnitine + CoA | cytosol | - | gp_EGW__ONE____FIVE____TWO____ZERO____TWO______FOUR____SIX______ONE__ or gp_EGV__NINE____ONE____SEVEN____FOUR____SIX______FOUR____SIX______ONE__ or gp_EGW__ONE____THREE____SEVEN____SEVEN____EIGHT______FOUR____SIX______ONE__ or gp_EGW__ZERO____SIX____NINE____EIGHT____SEVEN______FOUR____SIX______ONE__ or gp_EGW__ZERO____SIX____NINE____EIGHT____FIVE______FOUR____SIX______ONE__ or gp_EGW__ONE____TWO____SEVEN____ONE____TWO______FOUR____SIX______ONE__ or gp_EGW__ONE____THREE____SEVEN____SEVEN____SEVEN______FOUR____SIX______ONE__ | -
MNXR96409: RXN-18367 | propanoyl-CoA + L-carnitine → O-propanoyl-L-carnitine + CoA | cytosol | - | gp_EGW__ONE____THREE____SEVEN____NINE____THREE______FOUR____SIX______ONE__ | -
MNXR115445: tripeptidyl-peptidase | a tripeptidyl-peptidase I substrate + H2O → a peptide + a tripeptide + 2 H+ | cytosol | - | gp_EGV__NINE____SIX____SEVEN____SEVEN____ONE______FOUR____SIX______ONE__ or gp_EGV__NINE____SIX____SEVEN____SEVEN____TWO______FOUR____SIX______ONE__ or gp_EGW__ZERO____FIVE____FOUR____FOUR____ZERO______FOUR____SIX______ONE__ or gp_EGW__ONE____THREE____SIX____EIGHT____FOUR______FOUR____SIX______ONE__ or gp_EGV__NINE____TWO____EIGHT____SIX____TWO______FOUR____SIX______ONE__ or gp_EGW__ZERO____FOUR____SEVEN____FOUR____SEVEN______FOUR____SIX______ONE__ | -
MNXR151995: 7,8-dihydrobiopterin:NADP+ oxidoreductase | sepiapterin + NADPH + H+ → L-erythro-7,8-dihydrobiopterin + NADP+ | cytosol | - | gp_EGW__ZERO____TWO____NINE____TWO____FOUR______FOUR____SIX______ONE__ or gp_EGW__ZERO____NINE____NINE____SEVEN____THREE______FOUR____SIX______ONE__ or gp_EGW__ZERO____TWO____NINE____SEVEN____THREE______FOUR____SIX______ONE__ or gp_EGW__ZERO____TWO____NINE____SIX____NINE______FOUR____SIX______ONE__ or gp_EGV__NINE____FIVE____SEVEN____FIVE____ZERO______FOUR____SIX______ONE__ | -
MNXR117570: tRNA m1G37 methyltransferase | S-adenosyl-L-methionine + a guanine37 in tRNA → an N1-methylguanine37 in tRNA + S-adenosyl-L-homocysteine + H+ | cytosol | - | gp_EGW__ONE____FOUR____ONE____ONE____THREE______FOUR____SIX______ONE__ or gp_EGV__NINE____EIGHT____ONE____ZERO____ZERO______FOUR____SIX______ONE__ | -
MNXR147739: N-acetyl-D-mannosamine 2-epimerase | an N-acyl-D-glucosamine ⇌ an N-acyl-D-mannosamine | cytosol | - | gp_EGV__NINE____FOUR____FIVE____FOUR____ONE______FOUR____SIX______ONE__ or gp_EGV__NINE____TWO____ZERO____EIGHT____EIGHT______FOUR____SIX______ONE__ or gp_EGV__NINE____TWO____ZERO____EIGHT____SEVEN______FOUR____SIX______ONE__ | -
MNXR116076: N-acylmannosamine kinase | an N-acyl-D-mannosamine + ATP ⇌ an N-acyl-α-D-mannosamine 6-phosphate + ADP + H+ | cytosol | - | gp_EGW__ONE____ONE____ONE____FOUR____THREE______FOUR____SIX______ONE__ or gp_EGW__ZERO____NINE____NINE____THREE____THREE______FOUR____SIX______ONE__ | -
MNXR164842: bifunctional thymine glycol DNA glycosylase | a thymine glycol in DNA + H2O → a [DNA]-3'-α,β-unsaturated aldehyde + a 5'-phospho-[DNA] + thymine glycol + H+ | cytosol | - | gp_EGW__ZERO____THREE____SEVEN____EIGHT____FOUR______FOUR____SIX______ONE__ or gp_EGW__ZERO____FIVE____NINE____ONE____NINE______FOUR____SIX______ONE__ or gp_EGW__ZERO____TWO____THREE____ONE____FOUR______FOUR____SIX______ONE__ or gp_EGW__ONE____THREE____ONE____THREE____NINE______FOUR____SIX______ONE__ or gp_EGW__ONE____ZERO____THREE____FIVE____SIX______FOUR____SIX______ONE__ or gp_EGW__ZERO____FOUR____FOUR____FOUR____SIX______FOUR____SIX______ONE__ or gp_EGW__ONE____TWO____EIGHT____TWO____FOUR______FOUR____SIX______ONE__ or gp_EGW__ZERO____TWO____TWO____THREE____ONE______FOUR____SIX______ONE__ or gp_EGW__ZERO____SIX____ONE____EIGHT____EIGHT______FOUR____SIX______ONE__ or gp_EGW__ZERO____FOUR____FOUR____SIX____ONE______FOUR____SIX______ONE__ or gp_EGW__ZERO____NINE____FOUR____EIGHT____FOUR______FOUR____SIX______ONE__ | -
MNXR116141: ATP-dependent polydeoxyribonucleotide 5'-hydroxyl-kinase | a 5'-dephospho-[DNA] + ATP ⇌ a 5'-phospho-[DNA] + ADP + H+ | cytosol | - | gp_EGW__ZERO____NINE____ONE____SIX____NINE______FOUR____SIX______ONE__ or gp_EGW__ONE____THREE____FOUR____TWO____EIGHT______FOUR____SIX______ONE__ or gp_EGW__ZERO____NINE____SIX____ONE____NINE______FOUR____SIX______ONE__ | -
MNXR188399: inositol-1,3,4-trisphosphate 4-phosphatase | D-myo-inositol (1,3,4)-trisphosphate + H2O → D-myo-inositol (1,3)-bisphosphate + phosphate | cytosol | - | gp_EGW__ZERO____SIX____FOUR____FOUR____THREE______FOUR____SIX______ONE__ or gp_EGV__NINE____TWO____THREE____TWO____SEVEN______FOUR____SIX______ONE__ | -
MNXR191572: aconitate hydratase | citrate ⇌ D-threo-isocitrate | cytosol | - | gp_EGW__ONE____THREE____NINE____FIVE____THREE______FOUR____SIX______ONE__ or gp_EGW__ZERO____NINE____SIX____FIVE____NINE______FOUR____SIX______ONE__ or gp_EGV__NINE____SEVEN____ZERO____SIX____THREE______FOUR____SIX______ONE__ | -
MNXR191205: isocitrate dehydrogenase (NADP+) | D-threo-isocitrate + NADP+ ⇌ oxalosuccinate + NADPH + H+ | cytosol | - | - | -
MNXR106485: 2-oxosuccinamate deamidase | 2-oxosuccinamate + H2O → oxaloacetate + ammonium | cytosol | - | gp_EGW__ZERO____FIVE____EIGHT____EIGHT____SEVEN______FOUR____SIX______ONE__ or gp_EGW__ZERO____SIX____ZERO____NINE____TWO______FOUR____SIX______ONE__ | -
MNXR115462: 3.4.17.21-RXN | a [protein] with C-terminal α-L-glutamate + H2O → a peptide + L-glutamate | cytosol | - | gp_EGW__ONE____FOUR____FIVE____NINE____EIGHT______FOUR____SIX______ONE__ or gp_EGV__NINE____NINE____THREE____FIVE____SEVEN______FOUR____SIX______ONE__ or gp_EGW__ONE____FOUR____FIVE____NINE____SIX______FOUR____SIX______ONE__ or gp_EGW__ONE____TWO____TWO____FIVE____FIVE______FOUR____SIX______ONE__ | -
MNXR115198: MAP kinase kinase kinase | ATP + a [MAP kinase kinase]-(L-serine/L-threonine) → ADP + a [MAP kinase kinase] (L-serine/L-threonine) phosphate + H+ | cytosol | - | gp_EGV__NINE____SIX____SEVEN____SEVEN____SEVEN______FOUR____SIX______ONE__ or gp_EGV__NINE____THREE____ONE____FOUR____TWO______FOUR____SIX______ONE__ or gp_EGW__ONE____TWO____SIX____TWO____FOUR______FOUR____SIX______ONE__ or gp_EGW__ZERO____THREE____THREE____THREE____EIGHT______FOUR____SIX______ONE__ or gp_EGW__ZERO____ONE____EIGHT____SEVEN____EIGHT______FOUR____SIX______ONE__ or gp_EGV__NINE____SIX____NINE____THREE____FIVE______FOUR____SIX______ONE__ or gp_EGW__ONE____FOUR____SEVEN____SIX____SIX______FOUR____SIX______ONE__ or gp_EGV__NINE____THREE____EIGHT____TWO____EIGHT______FOUR____SIX______ONE__ or gp_EGW__ONE____ONE____TWO____NINE____FOUR______FOUR____SIX______ONE__ or gp_EGW__ZERO____SIX____SEVEN____ZERO____NINE______FOUR____SIX______ONE__ or gp_EGW__ONE____FIVE____ONE____TWO____NINE______FOUR____SIX______ONE__ or gp_EGW__ZERO____FIVE____SEVEN____FOUR____THREE______FOUR____SIX______ONE__ or gp_EGW__ZERO____ONE____FOUR____THREE____SEVEN______FOUR____SIX______ONE__ or gp_EGV__NINE____FIVE____THREE____SIX____ONE______FOUR____SIX______ONE__ or gp_EGW__ONE____ONE____FOUR____ONE____THREE______FOUR____SIX______ONE__ or gp_EGV__NINE____FOUR____TWO____THREE____EIGHT______FOUR____SIX______ONE__ or gp_EGW__ZERO____SIX____FOUR____ZERO____FOUR______FOUR____SIX______ONE__ or gp_EGW__ZERO____SEVEN____ZERO____TWO____TWO______FOUR____SIX______ONE__ or gp_EGW__ZERO____ONE____SIX____EIGHT____NINE______FOUR____SIX______ONE__ or gp_EGW__ZERO____ZERO____NINE____FOUR____TWO______FOUR____SIX______ONE__ or gp_EGW__ZERO____NINE____EIGHT____SEVEN____FOUR______FOUR____SIX______ONE__ or gp_EGV__NINE____FIVE____SIX____EIGHT____ZERO______FOUR____SIX______ONE__ or gp_EGW__ZERO____EIGHT____TWO____ONE____ONE______FOUR____SIX______ONE__ or gp_EGV__NINE____FIVE____NINE____ZERO____SIX______FOUR____SIX______ONE__ or gp_EGW__ONE____THREE____ZERO____SEVEN____ONE______FOUR____SIX______ONE__ or gp_EGV__NINE____SEVEN____FIVE____SIX____EIGHT______FOUR____SIX______ONE__ or gp_EGW__ONE____TWO____ONE____EIGHT____FIVE______FOUR____SIX______ONE__ or gp_EGV__NINE____ONE____FIVE____FOUR____SEVEN______FOUR____SIX______ONE__ or gp_EGV__NINE____FIVE____SIX____SEVEN____EIGHT______FOUR____SIX______ONE__ | -
MNXR191587: RXN-15140 | 2'-deoxyadenosine + 2 hydroxyl radical → 2-oxo-2'-deoxyadenosine + H2O | cytosol | - | - | -
MNXR109492: N-methylputrescine oxidase | N-methylputrescine + H2O + dioxygen → N-methylaminobutanal + ammonium + hydrogen peroxide | cytosol | - | gp_EGV__NINE____ONE____SEVEN____NINE____THREE______FOUR____SIX______ONE__ or gp_EGV__NINE____ONE____SEVEN____NINE____TWO______FOUR____SIX______ONE__ | -
MNXR109493: RXN-8246 | N-methylaminobutanal → 1-methylpyrrolinium + H2O | cytosol | - | - | -
MNXR117861: RXN-13020 | N,N-dihydroxy-L-dihomomethionine + H+ ⇌ (E)-5-(methylsulfanyl)pentanal oxime + H2O + CO2 | cytosol | - | - | -
MNXR129556: RXN-21417 | glutaramate + H2O → glutarate + ammonium | cytosol | - | gp_EGW__ZERO____FIVE____EIGHT____EIGHT____SEVEN______FOUR____SIX______ONE__ or gp_EGW__ZERO____SIX____ZERO____NINE____TWO______FOUR____SIX______ONE__ | -
RXN-22775 | aldehydo-D-glucose + L-valine → N-(1-deoxy-D-fructos-1-yl)-L-valine + H2O | cytosol | - | - | -
MNXR149618: sphingolipid 4-monooxygenase | a dihydroceramide + dioxygen + 2 a ferrocytochrome b5 + 2 H+ → a (C18)-phytoceramide + H2O + 2 a ferricytochrome b5 | cytosol | - | gp_EGW__ZERO____SEVEN____SIX____ZERO____SIX______FOUR____SIX______ONE__ or gp_EGW__ZERO____SEVEN____SIX____ZERO____FIVE______FOUR____SIX______ONE__ or gp_EGW__ONE____ZERO____SEVEN____EIGHT____THREE______FOUR____SIX______ONE__ | -
MNXR115538: mitochondrial-processing peptidase | a mitochondrial preprotein including a mitochondrial targeting sequence + H2O → an MPP-processed mitochondrial protein + a peptide | cytosol | - | gp_EGW__ONE____TWO____SEVEN____SEVEN____FIVE______FOUR____SIX______ONE__ or gp_EGV__NINE____TWO____ONE____THREE____TWO______FOUR____SIX______ONE__ or gp_EGV__NINE____SEVEN____ZERO____ZERO____NINE______FOUR____SIX______ONE__ | -
MNXR115537: 3.4.24.59-RXN | an MPP-processed mitochondrial protein + H2O → an octapeptide + a fully-processed mitochondrial protein | cytosol | - | gp_EGW__ZERO____FOUR____SIX____TWO____ZERO______FOUR____SIX______ONE__ | -
MNXR115444: dipeptidyl-peptidase | a dipeptidyl-peptidase I substrate + H2O → a dipeptide + a peptide + 2 H+ | cytosol | - | gp_EGW__ZERO____SIX____SEVEN____FOUR____NINE______FOUR____SIX______ONE__ or gp_EGV__NINE____SIX____FIVE____THREE____SIX______FOUR____SIX______ONE__ or gp_EGV__NINE____NINE____THREE____THREE____FOUR______FOUR____SIX______ONE__ or gp_EGW__ZERO____SIX____SEVEN____FIVE____ONE______FOUR____SIX______ONE__ or gp_EGV__NINE____SIX____SEVEN____SEVEN____ONE______FOUR____SIX______ONE__ or gp_EGW__ZERO____THREE____FOUR____SEVEN____ZERO______FOUR____SIX______ONE__ or gp_EGW__ZERO____THREE____FOUR____SIX____NINE______FOUR____SIX______ONE__ or gp_EGV__NINE____SIX____SEVEN____SEVEN____TWO______FOUR____SIX______ONE__ or gp_EGW__ZERO____SIX____SEVEN____FIVE____ZERO______FOUR____SIX______ONE__ or gp_EGW__ZERO____SIX____ZERO____THREE____SEVEN______FOUR____SIX______ONE__ or gp_EGW__ZERO____ONE____EIGHT____NINE____NINE______FOUR____SIX______ONE__ or gp_EGW__ZERO____SIX____ZERO____ONE____ZERO______FOUR____SIX______ONE__ or gp_EGW__ZERO____THREE____TWO____NINE____EIGHT______FOUR____SIX______ONE__ or gp_EGW__ZERO____SIX____SEVEN____NINE____ONE______FOUR____SIX______ONE__ or gp_EGW__ZERO____ONE____NINE____ZERO____ZERO______FOUR____SIX______ONE__ or gp_EGW__ONE____FOUR____NINE____SEVEN____FIVE______FOUR____SIX______ONE__ | -
MNXR123710: 4,4-dimethylzymosterol 4-hydroxylase | 14-demethyllanosterol + 2 a ferrocytochrome b5 + dioxygen + 2 H+ → 4α-hydroxymethyl-4β-methyl-5α-cholesta-8,24-dien-3β-ol + 2 a ferricytochrome b5 + H2O | cytosol | - | - | -
MNXR123711: 4α-hydroxymethyl-4β-methyl-5α-cholesta-8,24-dien-3β-ol dehydrogenase | 4α-hydroxymethyl-4β-methyl-5α-cholesta-8,24-dien-3β-ol + 2 a ferrocytochrome b5 + dioxygen + 2 H+ → 4α-formyl-4β-methyl-5α-cholesta-8,24-dien-3β-ol + 2 a ferricytochrome b5 + 2 H2O | cytosol | - | - | -
MNXR123712: 4α-formyl-4β-methyl-5α-cholesta-8,24-dien-3β-ol 4-hydroxylase | 4α-formyl-4β-methyl-5α-cholesta-8,24-dien-3β-ol + 2 a ferrocytochrome b5 + dioxygen + H+ → 4α-carboxy-4β-methyl-5α-cholesta-8,24-dien-3β-ol + 2 a ferricytochrome b5 + H2O | cytosol | - | - | -
MNXR190068: HYDROXYLYSINE-KINASE-RXN | 5-hydroxy-L-lysine + GTP ⇌ H+ + (5R)-5-phosphooxy-L-lysine + GDP | cytosol | - | gp_EGW__ZERO____THREE____SEVEN____FIVE____THREE______FOUR____SIX______ONE__ | -
MNXR151227: RXN-13609 | (5R)-5-phosphooxy-L-lysine + H2O ⇌ (S)-2-amino-6-oxohexanoate + ammonium + phosphate | cytosol | - | gp_EGW__ONE____ZERO____FOUR____FOUR____SEVEN______FOUR____SIX______ONE__ or gp_EGW__ZERO____THREE____ZERO____THREE____EIGHT______FOUR____SIX______ONE__ | -
MNXR147607: RXN-8173 | (S)-2-amino-6-oxohexanoate ⇌ 1-piperideine 6-carboxylate + H2O + H+ | cytosol | - | - | -
MNXR114529: RXN-8162 | 1-piperideine 6-carboxylate + NAD+ + 2 H2O ⇌ L-2-aminoadipate + NADH + H+ | cytosol | - | - | -
MNXR151528: L-α-aminoadipate δ-semialdehyde:NAD oxidoreductase | (S)-2-amino-6-oxohexanoate + H2O + NAD+ ⇌ 2 H+ + L-2-aminoadipate + NADH | cytosol | - | gp_EGV__NINE____TWO____NINE____ONE____ONE______FOUR____SIX______ONE__ or gp_EGW__ONE____FOUR____TWO____EIGHT____TWO______FOUR____SIX______ONE__ | -
MNXR116616: 1,5-bisdiphosphoinositol tetrakisphosphate phosphohydrolase | 1D-myo-inositol 1,5-bis(diphosphate) 2,3,4,6-tetrakisphosphate + H2O ⇌ H+ + 1D-myo-inositol 1-diphosphate 2,3,4,5,6-pentakisphosphate + phosphate | cytosol | - | gp_EGW__ZERO____SIX____SEVEN____SIX____ONE______FOUR____SIX______ONE__ or gp_EGW__ONE____ONE____TWO____EIGHT____SEVEN______FOUR____SIX______ONE__ | -
MNXR151197: 1-diphosphoinositol pentakisphosphate phosphohydrolase | 1D-myo-inositol 1-diphosphate 2,3,4,5,6-pentakisphosphate + H2O ⇌ phytate + phosphate + H+ | cytosol | - | gp_EGW__ZERO____SIX____SEVEN____SIX____ONE______FOUR____SIX______ONE__ or gp_EGW__ONE____ONE____TWO____EIGHT____SEVEN______FOUR____SIX______ONE__ | -
MNXR103044: 1D-myoinositol 5-diphosphate 1,2,3,4,6-pentakisphosphate phosphatase | 1D-myoinositol 5-diphosphate 1,2,3,4,6-pentakisphosphate + H2O ⇌ phytate + phosphate + H+ | cytosol | - | gp_EGW__ZERO____SIX____SEVEN____SIX____ONE______FOUR____SIX______ONE__ or gp_EGW__ONE____ONE____TWO____EIGHT____SEVEN______FOUR____SIX______ONE__ | -
MNXR121908: myo-inositol-1,2,3,4,6-heptakisphosphate 5-kinase | 1D-myo-inositol (1,2,3,4,6)-pentakisphosphate + ATP ⇌ H+ + phytate + ADP | cytosol | - | gp_EGV__NINE____TWO____TWO____FOUR____NINE______FOUR____SIX______ONE__ | -
MNXR151198: 3-diphosphoinositol pentakisphosphate phosphohydrolase | 1D-myo-inositol 3-diphosphate 1,2,4,5,6-pentakisphosphate + H2O ⇌ phytate + phosphate + 2 H+ | cytosol | - | gp_EGW__ZERO____SIX____SEVEN____SIX____ONE______FOUR____SIX______ONE__ or gp_EGW__ONE____ONE____TWO____EIGHT____SEVEN______FOUR____SIX______ONE__ | -
3.6.4.3-RXN: microtubule severing ATPase | a microtubule + ATP + H2O → an α/β tubulin heterodimer + ADP + phosphate + H+ | cytosol | - | gp_EGV__NINE____SEVEN____ONE____FIVE____FIVE______FOUR____SIX______ONE__ or gp_EGV__NINE____THREE____THREE____FIVE____THREE______FOUR____SIX______ONE__ or gp_EGW__ZERO____SEVEN____SEVEN____THREE____ONE______FOUR____SIX______ONE__ | -
MNXR115161: protein N-acetylglucosaminyltransferase | UDP-N-acetyl-α-D-glucosamine + a [protein]-L-asparagine → a [protein]-N4-(N-acetyl-β-D-glucosaminyl)-L-asparagine + UDP + H+ | cytosol | - | gp_EGV__NINE____FOUR____NINE____FIVE____TWO______FOUR____SIX______ONE__ or gp_EGW__ONE____THREE____FIVE____ZERO____ZERO______FOUR____SIX______ONE__ or gp_EGW__ZERO____FIVE____ZERO____TWO____ZERO______FOUR____SIX______ONE__ | -
MNXR115544: peptide:N-glycanase | a [protein]-N4-(N-acetyl-β-D-glucosaminyl)-L-asparagine + H2O → N-acetyl-β-glucosaminylamine + a [protein]-L-aspartate + H+ | cytosol | - | gp_EGV__NINE____TWO____TWO____SIX____ZERO______FOUR____SIX______ONE__ | -
MNXR118040: RXN-13356 | a retinoid-binding protein + (3R)-11-cis-3-hydroxyretinal → a (3R)-11-cis-3-hydroxyretinal-[retinoid-binding protein] | cytosol | - | - | -
MNXR112152: RXN-14048 | L-cystathionine → L-cysteine + (Z)-2-aminobutenoate | cytosol | - | - | -
MNXR115449: dipeptidyl-peptidase | a dipeptidyl-peptidase IV substrate + H2O → a dipeptide + a peptide + 2 H+ | cytosol | - | gp_EGV__NINE____THREE____SEVEN____ZERO____EIGHT______FOUR____SIX______ONE__ or gp_EGV__NINE____SIX____FIVE____THREE____SIX______FOUR____SIX______ONE__ or gp_EGV__NINE____THREE____SEVEN____ONE____TWO______FOUR____SIX______ONE__ or gp_EGV__NINE____NINE____THREE____THREE____FOUR______FOUR____SIX______ONE__ or gp_EGW__ZERO____THREE____FOUR____SEVEN____ZERO______FOUR____SIX______ONE__ or gp_EGV__NINE____SIX____SEVEN____SEVEN____ONE______FOUR____SIX______ONE__ or gp_EGW__ZERO____THREE____FOUR____SIX____NINE______FOUR____SIX______ONE__ or gp_EGV__NINE____SIX____SEVEN____SEVEN____TWO______FOUR____SIX______ONE__ or gp_EGW__ZERO____SIX____ZERO____ONE____ZERO______FOUR____SIX______ONE__ or gp_EGW__ZERO____ONE____EIGHT____NINE____NINE______FOUR____SIX______ONE__ or gp_EGW__ZERO____SIX____ZERO____THREE____SEVEN______FOUR____SIX______ONE__ or gp_EGW__ZERO____THREE____TWO____NINE____EIGHT______FOUR____SIX______ONE__ or gp_EGW__ZERO____ONE____NINE____ZERO____ZERO______FOUR____SIX______ONE__ or gp_EGW__ONE____FOUR____NINE____SEVEN____FIVE______FOUR____SIX______ONE__ | -
MNXR115197: protein kinase | ATP + a protein containing an (L-serine/L-threonine)-L-proline motif → ADP + a protein containing a phosphorylated (L-serine/L-threonine)-L-proline motif + H+ | cytosol | - | gp_EGV__NINE____NINE____NINE____TWO____ZERO______FOUR____SIX______ONE__ or gp_EGV__NINE____SIX____TWO____FOUR____THREE______FOUR____SIX______ONE__ or gp_EGW__ZERO____THREE____SIX____ONE____FOUR______FOUR____SIX______ONE__ or gp_EGW__ZERO____ONE____ZERO____FOUR____ONE______FOUR____SIX______ONE__ or gp_EGW__ZERO____FIVE____ZERO____SEVEN____SIX______FOUR____SIX______ONE__ or gp_EGW__ZERO____THREE____SIX____ONE____SIX______FOUR____SIX______ONE__ or gp_EGV__NINE____NINE____EIGHT____FIVE____SIX______FOUR____SIX______ONE__ or gp_EGW__ZERO____FIVE____ZERO____SEVEN____FIVE______FOUR____SIX______ONE__ or gp_EGW__ZERO____ONE____TWO____NINE____ZERO______FOUR____SIX______ONE__ or gp_EGV__NINE____FOUR____THREE____FOUR____EIGHT______FOUR____SIX______ONE__ or gp_EGV__NINE____EIGHT____NINE____NINE____SIX______FOUR____SIX______ONE__ or gp_EGW__ZERO____SEVEN____SIX____FOUR____TWO______FOUR____SIX______ONE__ or gp_EGW__ZERO____ONE____ZERO____FOUR____TWO______FOUR____SIX______ONE__ or gp_EGW__ZERO____THREE____FOUR____ZERO____ZERO______FOUR____SIX______ONE__ or gp_EGV__NINE____TWO____SEVEN____THREE____SEVEN______FOUR____SIX______ONE__ or gp_EGW__ZERO____TWO____EIGHT____SEVEN____NINE______FOUR____SIX______ONE__ or gp_EGW__ZERO____FOUR____THREE____TWO____FOUR______FOUR____SIX______ONE__ or gp_EGW__ZERO____NINE____EIGHT____SIX____TWO______FOUR____SIX______ONE__ or gp_EGW__ONE____THREE____EIGHT____THREE____EIGHT______FOUR____SIX______ONE__ or gp_EGW__ZERO____NINE____FIVE____SEVEN____FIVE______FOUR____SIX______ONE__ | -
MNXR183761: RXN-19584 | S-fenclorimyl-L-cysteine → 2-aminoprop-2-enoate + 6-chloro-2-phenyl-4-sulfanylpyrimidine | cytosol | - | - | -
MNXR115527: 3.4.23.4-RXN | a chymosin substrate + H2O → 2 a peptide + 2 H+ | cytosol | - | gp_EGV__NINE____NINE____SIX____FOUR____SIX______FOUR____SIX______ONE__ | -
RXN-22967 | CMP-N-acetyl-β-neuraminate + a [protein with EGF-like domain]-3-O-[β-D-galactosyl-(1→4)-N-acteyl-β-D-glucosaminyl-(1→3)-α-L-fucosyl]-(L-serine/L-threonine) → CMP + a [protein with EGF-like domain]-3-O-[N-acetyl-α-neuraminyl-(2→6)-β-D-galactosyl-(1→4)-N-acteyl-β-D-glucosaminyl-(1→3)-α-L-fucosyl]-(L-serine/L-threonine) + H+ | cytosol | - | gp_EGW__ZERO____ONE____NINE____EIGHT____ONE______FOUR____SIX______ONE__ or gp_EGV__NINE____EIGHT____EIGHT____ONE____EIGHT______FOUR____SIX______ONE__ | -
MNXR106814: biotinidase | biotin amide + H2O → biotin + ammonium | cytosol | - | gp_EGW__ZERO____FIVE____THREE____EIGHT____SIX______FOUR____SIX______ONE__ or gp_EGW__ZERO____FIVE____THREE____EIGHT____FIVE______FOUR____SIX______ONE__ or gp_EGV__NINE____THREE____ONE____FIVE____NINE______FOUR____SIX______ONE__ | -
MNXR138107: RXN0-7192 | biotin + ATP + H+ → biotinyl-5'-adenylate + diphosphate | cytosol | - | - | -
MNXR193595: RXN-22002 | a [biotin carboxyl-carrier protein]-L-lysine + biotinyl-5'-adenylate → a [biotin carboxyl-carrier protein]-N6-biotinyl-L-lysine + AMP + 2 H+ | cytosol | - | - | -
MNXR148813: 6.3.4.10-RXN | ATP + biotin + apo-[propionyl-CoA:carbon-dioxide ligase (ADP-forming)] → AMP + diphosphate + [propionyl-CoA:carbon-dioxide ligase (ADP-forming)] | cytosol | - | gp_EGW__ONE____FOUR____NINE____EIGHT____THREE______FOUR____SIX______ONE__ or gp_EGW__ONE____TWO____FIVE____EIGHT____ONE______FOUR____SIX______ONE__ or gp_EGW__ONE____TWO____FIVE____EIGHT____THREE______FOUR____SIX______ONE__ | -
MNXR148836: biotin--[3-methylcrotonyl-CoA carboxylase] synthetase | a [3-methylcrotonoyl-CoA-carboxylase]-L-lysine + biotin + ATP → a [methylcrotonoyl-CoA carboxylase]-biotin-N6-L-lysine + diphosphate + AMP + H+ | cytosol | - | gp_EGW__ONE____FOUR____NINE____EIGHT____THREE______FOUR____SIX______ONE__ or gp_EGW__ONE____TWO____FIVE____EIGHT____ONE______FOUR____SIX______ONE__ or gp_EGW__ONE____TWO____FIVE____EIGHT____THREE______FOUR____SIX______ONE__ | -
MNXR115646: 6.3.4.9-RXN | an apo-[methylmalonyl-CoA:pyruvate carboxytransferase] + biotin + ATP → a holo-[methylmalonyl-CoA:pyruvate carboxytransferase] + diphosphate + AMP | cytosol | - | gp_EGW__ONE____FOUR____NINE____EIGHT____THREE______FOUR____SIX______ONE__ or gp_EGW__ONE____TWO____FIVE____EIGHT____ONE______FOUR____SIX______ONE__ or gp_EGW__ONE____TWO____FIVE____EIGHT____THREE______FOUR____SIX______ONE__ | -
MNXR115431: methionine aminopeptidase | a peptide with an N-terminal L-methionine + H2O → L-methionine + a peptide | cytosol | - | gp_EGW__ONE____TWO____FOUR____FOUR____ZERO______FOUR____SIX______ONE__ or gp_EGW__ZERO____EIGHT____THREE____NINE____ONE______FOUR____SIX______ONE__ or gp_EGW__ZERO____ZERO____SIX____SEVEN____ONE______FOUR____SIX______ONE__ or gp_EGV__NINE____FIVE____SIX____SEVEN____TWO______FOUR____SIX______ONE__ or gp_EGV__NINE____THREE____THREE____THREE____EIGHT______FOUR____SIX______ONE__ or gp_EGW__ONE____FIVE____TWO____EIGHT____NINE______FOUR____SIX______ONE__ | -
MNXR121699: 5-dehydroavenasterol Δ7 reductase | isofucosterol + NADP+ ⇌ 5-dehydroavenasterol + NADPH + H+ | cytosol | - | gp_EGW__ZERO____ONE____NINE____TWO____SEVEN______FOUR____SIX______ONE__ | -
MNXR164361: holo-[acyl-carrier-protein] synthase | an apo-[aryl-carrier protein] + CoA → adenosine 3',5'-bisphosphate + a holo-[aryl-carrier protein] + H+ | cytosol | - | gp_EGW__ZERO____NINE____SIX____FOUR____NINE______FOUR____SIX______ONE__ or gp_EGV__NINE____TWO____EIGHT____SEVEN____FOUR______FOUR____SIX______ONE__ | -
MNXR121006: farnesyltransferase | a protein that ends with a CaaX sequence + (2E,6E)-farnesyl diphosphate → a farnesylated protein that ends with a CaaX sequence + diphosphate | cytosol | - | gp_EGW__ZERO____TWO____TWO____ONE____ONE______FOUR____SIX______ONE__ or gp_EGV__NINE____FOUR____SIX____FIVE____ZERO______FOUR____SIX______ONE__ | -
MNXR117100: prenyl protein-specific endoprotease | a farnesylated protein that ends with a CaaX sequence + H2O → a [protein] C-terminal S-farnesyl-L-cysteine + a tripeptide | cytosol | - | gp_EGV__NINE____SEVEN____ZERO____NINE____SIX______FOUR____SIX______ONE__ | -
MNXR115033: protein-S-isoprenylcysteine O-methyltransferase | S-adenosyl-L-methionine + a [protein] C-terminal S-farnesyl-L-cysteine → a [protein] C-terminal S-farnesyl-L-cysteine methyl ester + S-adenosyl-L-homocysteine | cytosol | - | gp_EGW__ONE____TWO____FOUR____THREE____ONE______FOUR____SIX______ONE__ | -
MNXR193729: RXN-22200 | (24E)-24-ethylidenelophenol + 2 a ferrocytochrome b5 + dioxygen + 2 H+ → (24E)-4α-hydroxymethyl-stigmasta-7,24(241)-dien-3β-ol + 2 a ferricytochrome b5 + H2O | cytosol | - | - | -
MNXR193730: RXN-22201 | (24E)-4α-hydroxymethyl-stigmasta-7,24(241)-dien-3β-ol + 2 a ferrocytochrome b5 + dioxygen + 2 H+ → (24E)-4α-formyl-stigmasta-7,24(241)-dien-3β-ol + 2 a ferricytochrome b5 + 2 H2O | cytosol | - | - | -
MNXR193731: RXN-22202 | (24E)-4α-formyl-stigmasta-7,24(241)-dien-3β-ol + 2 a ferrocytochrome b5 + dioxygen + H+ → (24E)-4α-carboxy-stigmasta-7,24(241)-dien-3β-ol + 2 a ferricytochrome b5 + H2O | cytosol | - | - | -